One subsystem of AGORA2 Escherichia coli DEC4E, a genome-scale metabolic model of Escherichia coli DEC4E, version 2.01: 8 reactions and 7 genes.

1. (S)-3-Hydroxybutanoyl-coa[c] 3-epimerase, EC 5.1.2.3
   (S)-3-hydroxybutanoyl-CoA(4-) <-> (R)-3-hydroxybutanoyl-CoA(4-)  (cytosol)
   Genes: (BC73_RS10135 or BC73_RS24225) or (BC73_RS10135 or BC73_RS24225)

2. Acetyl-CoA:acetoacetyl-CoA transferase, reversible, EC 2.8.3.8
   Acetoacetyl-CoA + Acetate <-> Acetoacetate + Acetyl-CoA  (cytosol)
   Genes: BC73_RS14045 and BC73_RS14045

3. Acetyl-CoA:butyrate-CoA transferase, reversible, EC 2.8.3.8
   Acetate + Butanoyl-CoA <-> Acetyl-CoA + Butyrate  (cytosol)
   Genes: BC73_RS14045 and BC73_RS14045

4. glutaryl-CoA dehydrogenase, EC 1.3.8.6
   FAD + glutaryl-CoA(5-) + H+ -> crotonoyl-CoA(4-) + CO2 + FADH2  (cytosol)

5. acyl-CoA dehydrogenase (butanoyl-CoA), EC 1.3.8.1
   crotonoyl-CoA(4-) + H+ + NADH <-> Butanoyl-CoA + NAD+  (cytosol)
   Genes: BC73_RS23210

6. malate decarboxylating oxidoreductase (decarboxylating), EC 1.1.1.83
   D-Malate + NAD+ -> CO2 + NADH + Pyruvate  (cytosol)
   Genes: BC73_RS13520 and BC73_RS13520

7. succinate-semialdehyde dehydrogenase (NAD), reversible, EC 1.2.1.16, 1.2.1.24
   H2O + NAD+ + Succinic semialdehyde <-> 2 H+ + NADH + Succinate  (cytosol)
   Genes: BC73_RS21415

8. succinate-semialdehyde dehydrogenase (NADP), reversible, EC 1.2.1.16
   H2O + NADP+ + Succinic semialdehyde <-> 2 H+ + NADPH + Succinate  (cytosol)
   Genes: BC73_RS08910

Subsystem: Butanoate metabolism